Reactions with no subsystem in Campylobacter jejuni subsp. jejuni NCTC 11168 = ATCC 700819
Subsystem of iAM388 (Fxe/biomodels), a genome-scale metabolic model of Campylobacter jejuni subsp. jejuni NCTC 11168 = ATCC 700819. It holds 61 reactions and 60 genes.

- Agmatine + H+ + H2O → cbptrc + Ammonium. Agmatine iminohydrolase, encoded by Cj0949c.
- cbptrc + H+ + H2O ⇌ CO2 + Ammonium + Putrescine. N-carbomoylputrescine amidohydrolase, encoded by Cj0947c.
- L-Aspartate 4-semialdehyde + H+ + NADH + Putrescine → cbspmd + H2O + NAD+. Carboxyspermidine dehydrogenase, encoded by Cj0172c.
- cbspmd + H+ → CO2 + Spermidine. Carboxyspermidine decarboxylase, encoded by Cj1515c.
- 0.05 5-Methyltetrahydrofolate + 5e-05 Acetyl-CoA + 0.488 ala-L + 0.001 AMP C10H12N5O7P + 0.281 arg-L + 0.229 asn-L + 0.229 asp-L + 45.7318 ATP + 6e-06 Biotin + 0.027907 Cardiolipin (Hpylori) + 6e-06 CoA + 0.126 CTP + 0.087 cys-L + 0.0247 DATP + 0.0254 DCTP + 0.0254 DGTP + 0.0247 DTTP + 1e-05 FAD + 0.25 gln-L + 0.25 glu-L + 0.582 Glycine + 0.203 GTP + 45.5608 H2O + 0.09 his-L + 0.276 ile-L + 0.428 leu-L + 0.0084 Lipopolysacharide Hp specific + 0.326 lys-L + 0.146 met-L + 6e-06 Menaquinone 6 + 0.00215 NAD+ + 5e-05 NADH + 0.00013 NADP+ + 0.0004 NADPH + 0.0748946 Phosphatidylethanolamine Hp specific + 0.0276 Peptidoglycan subunit of Escherichia coli + 0.0163548 Phosphatidylglycerol Hp specific + 0.176 phe-L + 6e-06 Protoheme C34H30FeN4O4 + 0.21 pro-L + 0.0033748 Phosphatidylserine Hp specific + 0.035 Putrescine + 6e-06 Pyridoxal 5'-phosphate + 0.205 ser-L + 0.007 Spermidine + 3e-06 Succinyl-CoA + 6e-06 Thiamine diphosphate + 0.241 thr-L + 0.054 trp-L + 0.131 tyr-L + 0.003 UDPglucose + 0.136 UTP + 0.402 val-L → 41.6918 ADP + 41.6914 H+ + 41.6936 Phosphate + 0.668191 Diphosphate. Biomass, no gene assigned.
- N2-Acetyl-L-ornithine + H2O ⇌ Acetate + Ornithine. Ornithine deacetylase, encoded by rpoC.
- O Acetyl L homoserine C6H11NO4 + cys-L ⇌ Acetate + cyst-L + H+. Cystathionine gamma-synthase, encoded by Cj1393.
- O Acetyl L homoserine C6H11NO4 + Hydrogen sulfide ⇌ Acetate + H+ + hcys-L. O-acetylhomoserine (thiol)-lyase, encoded by metB.
- Carbamoyl phosphate + Ornithine → citr-L + H+ + Phosphate. Ornithine carbamoyltransferase, irreversible, encoded by argF.
- ATP + CO2 + 7,8-Diaminononanoate ⇌ ADP + Dethiobiotin + 3 H+ + Phosphate. Dethiobiotin synthase, encoded by bioD.
- 3-Dehydroquinate ⇌ 3-Dehydroshikimate + H2O. 3-dehydroquinate dehydratase, encoded by aroQ.
- Acetyl-ACP + H+ + Malonyl-[acyl-carrier protein] → ACP + Acetoacetyl-ACP + CO2. ?-ketoacyl synthase, encoded by fabF.
- R-3-hydroxypalmitoyl-[acyl-carrier protein] + UDP-N-acetyl-D-glucosamine ⇌ ACP + UDP-3-O-(3-hydroxypalmetoyl)-N-acetylglucosamine. UDP-N-acetylglucosamine acyltransferase, encoded by lpxA.
- H2O + UDP-3-O-(3-hydroxypalmetoyl)-N-acetylglucosamine → Acetate + UDP-3-O(3-hydroxypalmetoyl)-D-glucosamine. UDP-3-O-acetylglucosamine deacetylase, encoded by lpxC.
- (R)-3-Hydroxyoctadecanoyl-[acyl-carrier protein] + UDP-3-O(3-hydroxypalmetoyl)-D-glucosamine → ACP + H+ + UDP-2(3-hydroxyoctadecanoyl)-3(3-hydroxypalmetoyl)glucosamine. UDP-3-O-(3-hydroxypalmetoyl)glycosamine acyltransferase, encoded by lpxD.
- H2O + UDP-2(3-hydroxyoctadecanoyl)-3(3-hydroxypalmetoyl)glucosamine → 2 H+ + LipidX HP + UMP C9H11N2O9P. UDP-sugar hydrolase, encoded by Cj0286c.
- LipidX HP + U2ga HP → 2 H+ + LipidA HP + UDP. LipidA_HP disaccaride synthase, encoded by lpxB.
- cmpkdo + LipidA HP → CMP C9H12N3O8P + H+ + KDO-lipid IV(A) HP. Kdo-Lipid IV (A) formation, encoded by kdtA.
- CDP-Diacylglycerol Hp specific + Glycerol 3-phosphate ⇌ CMP C9H12N3O8P + H+ + Phosphatidylglycerol phosphate Hp specific. Phosphatidylglycerol synthase Hp specific, encoded by pgsA.
- CDP-Diacylglycerol Hp specific + ser-L ⇌ CMP C9H12N3O8P + H+ + Phosphatidylserine Hp specific. Phosphatidylserine synthase Hp specific, encoded by pssA.
- H+ + Phosphatidylserine Hp specific → CO2 + Phosphatidylethanolamine Hp specific. Phosphatidylserine decarboxylase Hp specific, encoded by psd.
- H2O + Phosphatidylglycerol phosphate Hp specific → Phosphatidylglycerol Hp specific + Phosphate. Phosphatidylglycerol phosphate phosphatase Hp specific, encoded by pgpA.
- 2 Phosphatidylglycerol Hp specific ⇌ Cardiolipin (Hpylori) + Glycerol. Cardiolipin Synthase (Hpi), no gene assigned.
- adphep-D,D + adphep-L,D + adphep7p-L,D + KDO-lipid IV(A) HP + 2 UDPglucose + UDPgalactose → 3 ADP + core_lps [hp] + 3 UDP. Formation of lipidA and sugar core for Hpylori LPS, encoded by waaC.
- adphep-D,D + core_lps [hp] + 3 GDP-L-fucose + 2 UDP-N-acetyl-D-glucosamine + UDPglucose + 2 UDPgalactose → ADP + 3 GDP + Lipopolysacharide Hp specific + 5 UDP. Formation for LPS from Core oligosaccharide-Lipid A and O-chain, no gene assigned.
- Acetyl-CoA + H+ + Malonyl-[acyl-carrier protein] → Acetoacetyl-ACP + CO2 + CoA. B-ketoacyl synthase, encoded by fabH or fabH2.
- 7,8-Dihydrofolate + H+ + NADPH → NADP+ + 5,6,7,8-Tetrahydrofolate. Dihydrofolate reductase (irreversible), no gene assigned.
- Glyceraldehyde 3-phosphate + NAD+ + Phosphate ⇌ 3-Phospho-D-glyceroyl phosphate + H+ + NADH. Glyceraldehyde-3-phosphate dehydrogenase, encoded by gapA.
- 1,2-Diacylglycerol Hp specific + ATP → ADP + H+ + Phosphatidic acid Hp specific. Diacylglycerol kinase Hp specific, encoded by dgkA.
- CTP + H+ + Phosphatidic acid Hp specific ⇌ CDP-Diacylglycerol Hp specific + Diphosphate. CDP-Diacylglycerol synthetase Hp specific, encoded by cdsA.
- 19 carbon cyclopropane-ACP + Glycerol 3-phosphate + Myristoyl-ACP (n-C14:0ACP) → 2 ACP + Phosphatidic acid Hp specific. Phosphatidic acid synthase Hp specific, encoded by plsC.
- 1-(5-Phosphoribosyl)-5-[(5-phosphoribosylamino)methylideneamino]imidazole-4-carboxamide → 5-[(5-phospho-1-deoxyribulos-1-ylamino)methylideneamino]-1-(5-phosphoribosyl)imidazole-4-carboxamide. 1-(5-phosphoribosyl)-5-[(5-phosphoribosylamino)methylideneamino)imidazole-4-carboxamide isomerase (irreversible), encoded by hisA.
- (S)-2-Aceto-2-hydroxybutanoate + H+ + NADPH → (R)-2,3-Dihydroxy-3-methylpentanoate + NADP+. Ketol-acid reductoisomerase (2-Aceto-2-hydroxybutanoate), encoded by ilvC.
- CTP + 3-Deoxy-D-manno-2-octulosonate → cmpkdo + Diphosphate. 3-deoxy-manno-octulosonate cytidylyltransferase, encoded by kdsB.
- adphep-L,D + ATP → ADP + adphep7p-L,D + H+. Adphep7p-L,D formation, no gene assigned.
- ATP + H+ + Nicotinate D-ribonucleotide → Deamino-NAD+ + Diphosphate. Nicotinate-nucleotide adenylyltransferase, encoded by nadD.
- Adenine + 5-Phospho-alpha-D-ribose 1-diphosphate → AMP C10H12N5O7P + Diphosphate. Adenine phosphoribosyltransferase, encoded by apt.
- 4,5-dihydroxy-2,3-pentanedione → H2O + 4-hydroxy-5-methyl-3(2H)-furanone. 4,5-Dihydroxy-2,3-pentanedione cyclization, no gene assigned.
- L-Glutamate 5-semialdehyde ⇌ 1-Pyrroline-5-carboxylate + H+ + H2O. L-Glutamate 5-semialdehyde dehydratase, reversible, no gene assigned.
- NAD+ + O-Phospho-4-hydroxy-L-threonine → amopbut-L + H+ + NADH. NAD-dependent threonine 4-phosphate dehydrogenase, encoded by pdxA.
- amopbut-L + H+ → aopp + CO2. 3-amino-2-oxopropyl phophate synthatse, Spontaneous Reaction, no gene assigned.
- lac-L ⇌ lac-D. Lactate racemase, no gene assigned.
- Formate + NAD+ ⇌ CO2 + NADH. Formate Dehydrogenase nad, encoded by fdhC and fdhB.
- Reduced FMN + NADP+ → FMN C17H19N4O9P + H+ + NADPH. NAD(P)H-flavin oxidoreductase, encoded by Cj0559.
- H2O + pser-D → Phosphate + ser-D. Phosphoserine phosphatase (D-serine), encoded by serB.
- H2O + pser-L → Phosphate + ser-L. Phosphoserine phosphatase (L-serine), encoded by serB.
- ser-L → Ammonium + Pyruvate. L-Serine deaminase, encoded by sdaA.
- ATP + Bicarbonate + Pyruvate → ADP + H+ + Oxaloacetate + Phosphate. Pyruvate caxrboxylase, encoded by pycA and pycB.
- ATP + H+ + Sulfate → Adenosine 5'-phosphosulfate + Diphosphate. Sulfate adenyl transferase, encoded by Cj1609.
- mal-L + NAD+ → H+ + NADH + Oxaloacetate. Malate dehydrogenase, encoded by mdh.
- ADP + Phosphate + Succinyl-CoA ⇌ ATP + CoA + Succinate. Succinyl-CoA synthetase, encoded by sucC and sucD.
- Menaquinone 6 + Succinate → Fumarate + Menaquinol 6. Succinate dehydrogenase, encoded by frdC and frdA and frdB.
- 2 H+ + 3 Menaquinol 6 + Nitrite → 2 H2O + 3 Menaquinone 6 + Ammonium. Nitrite Reductase Menaquinol 6, encoded by nrfA and nrfH.
- lac-L + Menaquinone 6 → Menaquinol 6 + Pyruvate. L-lactate dehydrogenase, encoded by ldh.
- ATP + Thiamin monophosphate ⇌ ADP + Thiamine diphosphate. Thiamine-phosphate kinase, encoded by thiL.
- thr-L → 2-Oxobutanoate + Ammonium. L-Threonine deaminase, encoded by ilvA.
- (S)-2-Acetolactate + H+ + NADPH → (R)-2,3-Dihydroxy-3-methylbutanoate + NADP+. Acetohydroxy acid isomeroreductase, encoded by ilvC.
- Acetyl-CoA + ATP + Bicarbonate ⇌ ADP + H+ + Malonyl CoA C24H33N7O19P3S + Phosphate. Acetyl-CoA carboxylase, reversible reaction, encoded by accA and accB and accC and accD.
- H+ + Bicarbonate ⇌ Carbonic acid. Carboxylic acid dissociation, no gene assigned.
- ATP + Bicarbonate + Urea CH4N2O → ADP + allo + H+ + Phosphate. Urea carboxylase, encoded by Cj1541.
- allo + H+ + 3 H2O → 2 Bicarbonate + 2 Ammonium. Allophanate hydrolase, encoded by Cj1542 and Cj1543.

Genes: Cj0949c, Cj0947c, Cj1515c, Cj0172c, rpoC, bioD, aroQ, accA, accB, accC, accD, fabF, fabH, fabH2, gapA, pycA, pycB, dgkA, cdsA, plsC, pgpA, pgsA, psd, pssA, hisA, ilvC, kdsB, lpxB, kdtA, waaC, lpxD, lpxA, lpxC, Cj0286c, Cj1393, metB, nadD, apt, pdxA, fdhC, fdhB, Cj0559, ldh, nrfA, nrfH, serB, sdaA, Cj1609, mdh, sucC, sucD, frdC, frdA, frdB, thiL, ilvA, argF, Cj1541, Cj1542, Cj1543